Peptide metabolism in Escherichia coli DEC3E
Subsystem of AGORA2 Escherichia coli DEC3E, a genome-scale metabolic model of Escherichia coli DEC3E, version 2.01. It holds 18 reactions and 11 genes.

1. Hydrolysis of L-alanyl-L-aspartate, EC 3.4.11.23
   L-alanyl-L-aspartate + H2O ⇌ L-alanine + L-aspartate  (cytosol)
   Genes: (WP_001018194.1 or BC54_RS23785) or BC54_RS00880 or BC54_RS10025 or BC54_RS19375 or BC54_RS23295 or (BC54_RS20280 or BC54_RS20285) or (BC54_RS09375 or WP_000133587.1) or (BC54_RS20280 or BC54_RS24950 or BC54_RS20285)
   MetaNetX MNXR63966

2. Hydrolysis of L-alanyl-L-glutamine, EC 3.4.11.23
   L-alanyl-L-glutamine + H2O ⇌ L-alanine + L-glutamine  (cytosol)
   Genes: (BC54_RS23785 or WP_001018194.1) or BC54_RS00880 or BC54_RS10025 or BC54_RS19375 or BC54_RS23295 or (BC54_RS20280 or BC54_RS20285) or (BC54_RS09375 or WP_000133587.1) or (BC54_RS20280 or BC54_RS24950 or BC54_RS20285)
   MetaNetX MNXR63967

3. Hydrolysis of L-alanyl-L-glutamate, EC 3.4.11.23
   L-alanyl-L-glutamate + H2O ⇌ L-alanine + L-glutamate  (cytosol)
   Genes: (BC54_RS23785 or WP_001018194.1) or BC54_RS00880 or BC54_RS10025 or BC54_RS19375 or BC54_RS23295 or (BC54_RS20285 or BC54_RS20280) or (WP_000133587.1 or BC54_RS09375) or (BC54_RS20285 or BC54_RS24950 or BC54_RS20280)
   MetaNetX MNXR46338

4. Hydrolysis of L-alanylglycine, EC 3.4.11.23
   L-alanylglycine + H2O ⇌ L-alanine + Glycine  (cytosol)
   Genes: (BC54_RS23785 or WP_001018194.1) or BC54_RS00880 or BC54_RS10025 or BC54_RS19375 or BC54_RS23295 or (BC54_RS20280 or BC54_RS20285) or (WP_000133587.1 or BC54_RS09375) or (BC54_RS20280 or BC54_RS24950 or BC54_RS20285)
   MetaNetX MNXR63968

5. Hydrolysis of L-alanyl-L-histidine, EC 3.4.11.23
   L-alanyl-L-histidine + H2O ⇌ L-alanine + L-histidine  (cytosol)
   Genes: (WP_001018194.1 or BC54_RS23785) or BC54_RS00880 or BC54_RS10025 or BC54_RS19375 or BC54_RS23295 or (BC54_RS20280 or BC54_RS20285) or (BC54_RS09375 or WP_000133587.1) or (BC54_RS20285 or BC54_RS24950 or BC54_RS20280)
   MetaNetX MNXR63969

6. Hydrolysis of L-alanyl-L-leucine, EC 3.4.11.23
   L-alanyl-L-leucine + H2O ⇌ L-alanine + L-leucine  (cytosol)
   Genes: (BC54_RS23785 or WP_001018194.1) or BC54_RS00880 or BC54_RS10025 or BC54_RS19375 or BC54_RS23295 or (BC54_RS20280 or BC54_RS20285) or (BC54_RS09375 or WP_000133587.1) or (BC54_RS24950 or BC54_RS20280 or BC54_RS20285)
   MetaNetX MNXR14387

7. Hydrolysis of L-alanyl-L-threonine, EC 3.4.11.23
   L-alanyl-L-threonine + H2O ⇌ L-alanine + L-threonine  (cytosol)
   Genes: (WP_001018194.1 or BC54_RS23785) or BC54_RS00880 or BC54_RS10025 or BC54_RS19375 or BC54_RS23295 or (BC54_RS20285 or BC54_RS20280) or (WP_000133587.1 or BC54_RS09375) or (BC54_RS20285 or BC54_RS24950 or BC54_RS20280)
   MetaNetX MNXR80879

8. Hydrolysis of L-methionyl-L-alanine, EC 3.4.11.23
   H2O + L-methionyl-L-alanine ⇌ L-alanine + L-methionine  (cytosol)
   Genes: (WP_001018194.1 or BC54_RS23785) or BC54_RS00880 or BC54_RS10025 or BC54_RS19375 or BC54_RS23295 or (BC54_RS20285 or BC54_RS20280) or (BC54_RS09375 or WP_000133587.1) or (BC54_RS24950 or BC54_RS20280 or BC54_RS20285)
   MetaNetX MNXR80876

9. Hydrolysis of Glycyl-L-methionine, EC 3.4.11.23
   Glycyl-L-methionine + H2O ⇌ Glycine + L-methionine  (cytosol)
   Genes: (BC54_RS23785 or WP_001018194.1) or BC54_RS00880 or BC54_RS10025 or BC54_RS19375 or BC54_RS23295 or (BC54_RS20285 or BC54_RS20280) or (BC54_RS09375 or WP_000133587.1) or (BC54_RS20285 or BC54_RS24950 or BC54_RS20280)
   MetaNetX MNXR63965

10. Hydrolysis of Glycyl-L-asparagine, EC 3.4.11.23
   Glycyl-L-asparagine + H2O ⇌ L-asparagine + Glycine  (cytosol)
   Genes: (BC54_RS23785 or WP_001018194.1) or BC54_RS00880 or BC54_RS10025 or BC54_RS19375 or BC54_RS23295 or (BC54_RS20280 or BC54_RS20285) or (BC54_RS09375 or WP_000133587.1) or (BC54_RS20280 or BC54_RS24950 or BC54_RS20285)
   MetaNetX MNXR63971

11. Hydrolysis of Glycyl-L-aspartate, EC 3.4.11.23
   Glycyl-L-aspartate + H2O ⇌ L-aspartate + Glycine  (cytosol)
   Genes: (WP_001018194.1 or BC54_RS23785) or BC54_RS00880 or BC54_RS10025 or BC54_RS19375 or BC54_RS23295 or (BC54_RS20280 or BC54_RS20285) or (BC54_RS09375 or WP_000133587.1) or (BC54_RS24950 or BC54_RS20280 or BC54_RS20285)
   MetaNetX MNXR63975

12. Hydrolysis of Glycyl-L-glutamine, EC 3.4.11.23
   Glycyl-L-glutamine + H2O ⇌ L-glutamine + Glycine  (cytosol)
   Genes: (WP_001018194.1 or BC54_RS23785) or BC54_RS00880 or BC54_RS10025 or BC54_RS19375 or BC54_RS23295 or (BC54_RS20280 or BC54_RS20285) or (WP_000133587.1 or BC54_RS09375) or (BC54_RS20285 or BC54_RS20280 or BC54_RS24950)
   MetaNetX MNXR63972

13. Hydrolysis of Glycyl-L-glutamate, EC 3.4.11.23
   Glycyl-L-glutamate + H2O ⇌ L-glutamate + Glycine  (cytosol)
   Genes: (BC54_RS23785 or WP_001018194.1) or BC54_RS00880 or BC54_RS10025 or BC54_RS19375 or BC54_RS23295 or (BC54_RS20285 or BC54_RS20280) or (BC54_RS09375 or WP_000133587.1) or (BC54_RS20285 or BC54_RS24950 or BC54_RS20280)
   MetaNetX MNXR63973

14. Hydrolysis of Glycylleucine, EC 3.4.11.2
   Glycylleucine + H2O ⇌ Glycine + L-leucine  (cytosol)
   Genes: (WP_001018194.1 or BC54_RS23785) or BC54_RS00880 or BC54_RS10025 or BC54_RS19375 or BC54_RS23295 or (BC54_RS20285 or BC54_RS20280) or (WP_000133587.1 or BC54_RS09375) or (BC54_RS20280 or BC54_RS24950 or BC54_RS20285)
   MetaNetX MNXR100349

15. Hydrolysis of Glycylphenylalanine, EC 3.4.11.2
   Glycylphenylalanine + H2O ⇌ Glycine + L-phenylalanine  (cytosol)
   Genes: (WP_001018194.1 or BC54_RS23785) or BC54_RS00880 or BC54_RS10025 or BC54_RS19375 or BC54_RS23295 or (BC54_RS20285 or BC54_RS20280) or (BC54_RS09375 or WP_000133587.1) or (BC54_RS20285 or BC54_RS24950 or BC54_RS20280)
   MetaNetX MNXR100357

16. Hydrolysis of Prolylglycine, EC 3.4.13.18
   Glycylproline + H2O ⇌ Glycine + L-proline  (cytosol)
   Genes: (WP_001018194.1 or BC54_RS23785) or BC54_RS00880 or BC54_RS10025 or BC54_RS19375 or BC54_RS23295 or (BC54_RS20280 or BC54_RS20285) or (WP_000133587.1 or BC54_RS09375) or (BC54_RS20280 or BC54_RS24950 or BC54_RS20285)
   MetaNetX MNXR100360

17. Hydrolysis of Glycyl-L-tyrosine, EC 3.4.11.23
   Glycyl-L-tyrosine + H2O ⇌ Glycine + L-tyrosine  (cytosol)
   Genes: (BC54_RS23785 or WP_001018194.1) or BC54_RS00880 or BC54_RS10025 or BC54_RS19375 or BC54_RS23295 or (BC54_RS20285 or BC54_RS20280) or (BC54_RS09375 or WP_000133587.1) or (BC54_RS20285 or BC54_RS24950 or BC54_RS20280)
   MetaNetX MNXR29607

18. Gly-Cys aminopeptidase
   Gly-Cys + H2O → L-cysteine + Glycine  (cytosol)
   Genes: (WP_001018194.1 or BC54_RS23785) or BC54_RS00880 or BC54_RS10025 or BC54_RS19375 or BC54_RS23295 or (BC54_RS20280 or BC54_RS20285) or (WP_000133587.1 or BC54_RS09375) or (BC54_RS20285 or BC54_RS24950 or BC54_RS20280)
   MetaNetX MNXR29604

Genes: WP_001018194.1, BC54_RS23785, BC54_RS00880, BC54_RS10025, BC54_RS19375, BC54_RS23295, BC54_RS20280, BC54_RS20285, BC54_RS09375, WP_000133587.1, BC54_RS24950